Ascorbate and aldarate metabolism in Salmonella enterica subsp enterica serovar Agona str 72 A 52
Subsystem of AGORA2 Salmonella enterica subsp enterica serovar Agona str 72 A 52, a genome-scale metabolic model of Salmonella enterica subsp enterica serovar Agona str 72 A 52, version 2.01. It holds 9 reactions and 15 genes.

1. 2-Dehydro-3-deoxy-L-arabinonate hydro-lyase, EC 4.2.1.43
   2-Dehydro-3-deoxy-L-pentonate => 2,5-Dioxopentanoate + H2O  (cytosol)
   Genes: WP_000048160.1 or SA72_RS12850

2. L-ascorbate 6-phosphate lactonase, EC 3.1.1.-
   L-ascorbate-6-phosphate + H2O => 3-keto-L-gulonate-6-phosphate + H+  (cytosol)
   Genes: SA72_RS16340

3. galactarate dehydratase, EC 4.2.1.42
   D-Galactarate => 5-Dehydro-4-deoxy-D-glucarate + H2O  (cytosol)
   Genes: (SA72_RS10575 or WP_000739136.1) or (WP_000697849.1 or SA72_RS12030 or SA72_RS12910 or WP_000822143.1)

4. 5-Dehydro-4-deoxy-D-glucarate hydro-lyase (decarboxylating), irreversible
   5-Dehydro-4-deoxy-D-glucarate + H+ => 2,5-Dioxopentanoate + CO2 + H2O  (cytosol)
   Genes: WP_000565903.1

5. 5-dehydro-4-deoxyglucarate aldolase, EC 4.1.2.20
   5-Dehydro-4-deoxy-D-glucarate => 2-Hydroxy-3-oxopropanoate + Pyruvate  (cytosol)
   Genes: SA72_RS10570

6. 2-dehydro-3-deoxyglucarate aldolase (EC 4.1.2.20)
   2-Hydroxy-3-oxopropanoate + Pyruvate <=> 2-Dehydro-3-deoxy-D-glucarate  (cytosol)
   Genes: SA72_RS10570

7. glucarate dehydratase, EC 4.2.1.40
   D-glucarate(2-) => 5-Dehydro-4-deoxy-D-glucarate + H2O  (cytosol)
   Genes: (SA72_RS08015 or WP_000107113.1) or WP_000282953.1

8. D-glucarate hydro-lyase, EC 4.2.1.40
   D-glucarate(2-) => 2-Dehydro-3-deoxy-D-glucarate + H2O  (cytosol)
   Genes: (SA72_RS08015 or WP_000107113.1) or WP_000282953.1

9. L-Gulono-1,4-lactone lactonohydrolase
   L-gulono-1,4-lactone + H2O <=> L-gulonate + H+  (cytosol)
   Genes: WP_000560527.1